Organism: Bos taurus
Category: Metabolic

Summary
A triglyceride (TG, triacylglycerol, TAG, or triacylglyceride) is an ester derived from glycerol and three fatty acids. Triglycerides are the main constituents of body fat in humans and other animals, as well as vegetable fat. They are also present in the blood to enable the bidirectional transference of adipose fat and blood glucose from the liver, and are a major component of human skin oils (Wikipedia). De novo biosynthesis of triglycerides is also known as the phosphatidic acid pathway, and it is mainly associated with the liver and adipose tissue. All membrane-localized enzymes are coloured dark green in the image. First, dihydroxyacetone phosphate (or glycerone phosphate) from glycolysis is used by the cytosolic enzyme glycerol-3-phosphate dehydrogenase [NAD(+)] to synthesize sn-glycerol 3-phosphate. Second, the mitochondrial outer membrane enzyme glycerol-3-phosphate acyltransferase esterifies an acyl-group to the sn-1 position of sn-glycerol 3-phosphate to form 1-acyl-sn-glycerol 3-phosphate (lysophosphatidic acid or LPA). The next three steps are localized to the endoplasmic reticulum membrane. The enzyme 1-acyl-sn-glycerol-3-phosphate acyltransferase converts LPA into phosphatidic acid (1,2-diacyl-sn-glycerol 3-phosphate) by esterifying an acyl-group to the sn-2 position of the glycerol backbone. Next, magnesium-dependent phosphatidate phosphatase catalyzes the conversion of phosphatidic acid into diacylglycerol. Last, the enzyme diacylglycerol O-acyltransferase synthesizes triacylglycerol from diacylglycerol and a fatty acyl-CoA.

Proteins
Glycerol-3-phosphate dehydrogenase [NAD(+)], cytoplasmic (GPD1, Q5EA88); Dihydroxyacetone phosphate acyltransferase (GNPAT, A4IF87); Lipin 1 (LPIN1, E1BPE8); Diacylglycerol O-acyltransferase 1 (DGAT1, Q8MK44); 1-acyl-sn-glycerol-3-phosphate acyltransferase alpha (AGPAT1, Q95JH2)

Metabolites
Coenzyme A; DG(18:1(11Z)/18:1(9Z)/0:0); Dihydroxyacetone phosphate; Glycerol 3-phosphate; Hydrogen Ion; LPA(18:1(11Z)/0:0); Linoleoyl-CoA; NAD; NADH; Oleoyl-CoA; PA(18:1(11Z)/18:1(9Z)); Phosphate; TG(18:1(11Z)/18:1(9Z)/18:2(9Z,12Z)); Water; cis-Vaccenoyl-CoA

Steps
1. NADH + Dihydroxyacetone phosphate + Hydrogen Ion => NAD + Glycerol 3-phosphate; catalyst: Glycerol-3-phosphate dehydrogenase [NAD(+)], cytoplasmic (GPD1)
2. Glycerol 3-phosphate + cis-Vaccenoyl-CoA => Coenzyme A + LPA(18:1(11Z)/0:0); catalyst: Dihydroxyacetone phosphate acyltransferase (GNPAT)
3. Transport: LPA(18:1(11Z)/0:0) [Mitochondrial Outer Membrane] => LPA(18:1(11Z)/0:0) [Endoplasmic Reticulum Membrane]
4. Oleoyl-CoA + LPA(18:1(11Z)/0:0) => Coenzyme A + PA(18:1(11Z)/18:1(9Z)); catalyst: 1-acyl-sn-glycerol-3-phosphate acyltransferase alpha (AGPAT1)
5. Water + PA(18:1(11Z)/18:1(9Z)) => DG(18:1(11Z)/18:1(9Z)/0:0) + Phosphate; catalyst: Lipin 1 (LPIN1)
6. Linoleoyl-CoA + DG(18:1(11Z)/18:1(9Z)/0:0) => Coenzyme A + TG(18:1(11Z)/18:1(9Z)/18:2(9Z,12Z)); catalyst: Diacylglycerol O-acyltransferase 1 (DGAT1)

Linked pathways
Glycolysis via Dihydroxyacetone phosphate

Pathway: De Novo Triacylglycerol Biosynthesis TG(18:1(11Z)/18:1(9Z)/18:2(9Z,12Z)) (SMP0074873, PW075889)